A KEGG organism pathway
Organism: Bathycoccus prasinos (Eukaryotes > Plants > Green algae > Mamiellophyceae) (part 1 of 3)
Genes are placed on KEGG's reference pathway by orthology. The organism may not use every step.

Reaction sequence 1:
(1) Phytyl diphosphate + Homogentisate <=> 2-Methyl-6-phytylquinol. Phytyl diphosphate + Homogentisate <=> 2-Methyl-6-phytylquinol + Diphosphate + CO2 (R07500, EC 2.5.1.115). Catalysed by homogentisate phytyltransferase / homogentisate geranylgeranyltransferase: Bathy14g02200.
(2) 2-Methyl-6-phytylquinol <=> 2,3-Dimethyl-5-phytylquinol. 2-Methyl-6-phytylquinol + S-Adenosyl-L-methionine <=> 2,3-Dimethyl-5-phytylquinol + S-Adenosyl-L-homocysteine (R07501, EC 2.1.1.295). Catalysed by MPBQ/MSBQ methyltransferase: Bathy08g00510, Bathy17g02220.
(3) 2,3-Dimethyl-5-phytylquinol <=> gamma-Tocopherol (R07502, EC 5.5.1.24). Catalysed by tocopherol cyclase: Bathy01g01730.
(4) gamma-Tocopherol <=> alpha-Tocopherol. S-Adenosyl-L-methionine + gamma-Tocopherol <=> S-Adenosyl-L-homocysteine + alpha-Tocopherol (R07236, EC 2.1.1.95). Catalysed by tocopherol O-methyltransferase: Bathy07g04690.
(5) From the product of step 1: 2-Methyl-6-phytylquinol <=> delta-Tocopherol (R07503, EC 5.5.1.24). Catalysed by tocopherol cyclase: Bathy01g01730.
(6) delta-Tocopherol <=> beta-Tocopherol. delta-Tocopherol + S-Adenosyl-L-methionine <=> beta-Tocopherol + S-Adenosyl-L-homocysteine (R07504, EC 2.1.1.95). Catalysed by tocopherol O-methyltransferase: Bathy07g04690.
(7) From the substrate of step 1: Geranylgeranyl diphosphate + Homogentisate <=> 6-Geranylgeranyl-2-methylbenzene-1,4-diol. Geranylgeranyl diphosphate + Homogentisate <=> Diphosphate + 6-Geranylgeranyl-2-methylbenzene-1,4-diol + CO2 (R10708, EC 2.5.1.116). Catalysed by homogentisate phytyltransferase / homogentisate geranylgeranyltransferase: Bathy14g02200.
(8) 6-Geranylgeranyl-2-methylbenzene-1,4-diol <=> 6-Geranylgeranyl-2,3-dimethylbenzene-1,4-diol. S-Adenosyl-L-methionine + 6-Geranylgeranyl-2-methylbenzene-1,4-diol <=> S-Adenosyl-L-homocysteine + 6-Geranylgeranyl-2,3-dimethylbenzene-1,4-diol (R10710, EC 2.1.1.295). Catalysed by MPBQ/MSBQ methyltransferase: Bathy08g00510, Bathy17g02220.
(9) 6-Geranylgeranyl-2,3-dimethylbenzene-1,4-diol <=> gamma-Tocotrienol. gamma-Tocotrienol <=> 6-Geranylgeranyl-2,3-dimethylbenzene-1,4-diol (R10624, EC 5.5.1.24). Catalysed by tocopherol cyclase: Bathy01g01730.
(10) gamma-Tocotrienol <=> alpha-Tocotrienol. S-Adenosyl-L-methionine + gamma-Tocotrienol <=> S-Adenosyl-L-homocysteine + alpha-Tocotrienol (R10491, EC 2.1.1.95). Catalysed by tocopherol O-methyltransferase: Bathy07g04690.
(11) From the product of step 7: 6-Geranylgeranyl-2-methylbenzene-1,4-diol <=> delta-Tocotrienol. delta-Tocotrienol <=> 6-Geranylgeranyl-2-methylbenzene-1,4-diol (R10623, EC 5.5.1.24). Catalysed by tocopherol cyclase: Bathy01g01730.
(12) delta-Tocotrienol <=> beta-Tocotrienol. S-Adenosyl-L-methionine + delta-Tocotrienol <=> S-Adenosyl-L-homocysteine + beta-Tocotrienol (R10492, EC 2.1.1.95). Catalysed by tocopherol O-methyltransferase: Bathy07g04690.

Reaction sequence 2:
(1) L-Glutamate <=> L-Glutamyl-tRNA(Glu). tRNA(Glu) + L-Glutamate + ATP <=> L-Glutamyl-tRNA(Glu) + Diphosphate + AMP (R05578, EC 6.1.1.17). Catalysed by glutamyl-tRNA synthetase: Bathy01g03590, Bathy05g03640.
(2) L-Glutamyl-tRNA(Glu) <=> (S)-4-Amino-5-oxopentanoate. L-Glutamyl-tRNA(Glu) + NADPH + H+ <=> (S)-4-Amino-5-oxopentanoate + tRNA(Glu) + NADP+ (R04109, EC 1.2.1.70). Catalysed by glutamyl-tRNA reductase: Bathy13g02850.
(3) (S)-4-Amino-5-oxopentanoate <=> 5-Aminolevulinate. 5-Aminolevulinate <=> (S)-4-Amino-5-oxopentanoate (R02272, EC 5.4.3.8). Catalysed by glutamate-1-semialdehyde 2,1-aminomutase: Bathy15g00080.
(4) 5-Aminolevulinate <=> Porphobilinogen. 2 5-Aminolevulinate <=> Porphobilinogen + 2 H2O (R00036, EC 4.2.1.24). Catalysed by porphobilinogen synthase: Bathy01g02350.
(5) Porphobilinogen <=> Hydroxymethylbilane. 4 Porphobilinogen + H2O <=> Hydroxymethylbilane + 4 Ammonia (R00084, EC 2.5.1.61). Catalysed by hydroxymethylbilane synthase: Bathy14g01900.
(6) Hydroxymethylbilane <=> Uroporphyrinogen III. Hydroxymethylbilane <=> Uroporphyrinogen III + H2O (R03165, EC 4.2.1.75). Catalysed by uroporphyrinogen-III synthase: Bathy07g03780.
(7) Uroporphyrinogen III <=> Coproporphyrinogen III. Uroporphyrinogen III <=> Coproporphyrinogen III + 4 CO2 (R03197, EC 4.1.1.37). Catalysed by uroporphyrinogen decarboxylase: Bathy03g01110, Bathy06g01930, Bathy07g02300.
(8) Coproporphyrinogen III <=> Protoporphyrinogen IX. Coproporphyrinogen III + Oxygen <=> Protoporphyrinogen IX + 2 CO2 + 2 H2O (R03220, EC 1.3.3.3). Catalysed by coproporphyrinogen III oxidase: Bathy09g00170, Bathy09g03310.
(9) Protoporphyrinogen IX <=> Protoporphyrin. Protoporphyrinogen IX + 3 Oxygen <=> Protoporphyrin + 3 Hydrogen peroxide (R03222, EC 1.3.3.4). Catalysed by protoporphyrinogen/coproporphyrinogen III oxidase: Bathy05g03760.
(10) Protoporphyrin <=> Heme. Protoporphyrin + Fe2+ <=> Heme + 2 H+ (R00310, EC 4.98.1.1). Catalysed by protoporphyrin/coproporphyrin ferrochelatase: Bathy13g01310.

Reaction sequence 3:
(1) D-Glyceraldehyde 3-phosphate + Pyruvate <=> 1-Deoxy-D-xylulose 5-phosphate. Pyruvate + D-Glyceraldehyde 3-phosphate <=> 1-Deoxy-D-xylulose 5-phosphate + CO2 (R05636, EC 2.2.1.7). Catalysed by 1-deoxy-D-xylulose-5-phosphate synthase: DXPS (Bathy14g03060).
(2) 1-Deoxy-D-xylulose 5-phosphate <=> 2-C-Methyl-D-erythritol 4-phosphate. 2-C-Methyl-D-erythritol 4-phosphate + NADP+ <=> 1-Deoxy-D-xylulose 5-phosphate + NADPH + H+ (R05688, EC 1.1.1.267). Catalysed by 1-deoxy-D-xylulose-5-phosphate reductoisomerase: Bathy08g02640.
(3) 2-C-Methyl-D-erythritol 4-phosphate <=> 4-(Cytidine 5'-diphospho)-2-C-methyl-D-erythritol. 2-C-Methyl-D-erythritol 4-phosphate + CTP <=> 4-(Cytidine 5'-diphospho)-2-C-methyl-D-erythritol + Diphosphate (R05633, EC 2.7.7.60). Catalysed by 2-C-methyl-D-erythritol 4-phosphate cytidylyltransferase: Bathy04g04020.
(4) 4-(Cytidine 5'-diphospho)-2-C-methyl-D-erythritol <=> 2-Phospho-4-(cytidine 5'-diphospho)-2-C-methyl-D-erythritol. 4-(Cytidine 5'-diphospho)-2-C-methyl-D-erythritol + ATP <=> 2-Phospho-4-(cytidine 5'-diphospho)-2-C-methyl-D-erythritol + ADP (R05634, EC 2.7.1.148). Catalysed by 4-diphosphocytidyl-2-C-methyl-D-erythritol kinase: Bathy16g01460.
(5) 2-Phospho-4-(cytidine 5'-diphospho)-2-C-methyl-D-erythritol <=> 2-C-Methyl-D-erythritol 2,4-cyclodiphosphate. 2-Phospho-4-(cytidine 5'-diphospho)-2-C-methyl-D-erythritol <=> 2-C-Methyl-D-erythritol 2,4-cyclodiphosphate + CMP (R05637, EC 4.6.1.12). Catalysed by 2-C-methyl-D-erythritol 2,4-cyclodiphosphate synthase: Bathy18g01440.
(6) 2-C-Methyl-D-erythritol 2,4-cyclodiphosphate <=> 1-Hydroxy-2-methyl-2-butenyl 4-diphosphate. 2-C-Methyl-D-erythritol 2,4-cyclodiphosphate + 2 Reduced ferredoxin <=> 1-Hydroxy-2-methyl-2-butenyl 4-diphosphate + H2O + 2 Oxidized ferredoxin (R08689, EC 1.17.7.1). Catalysed by (E)-4-hydroxy-3-methylbut-2-enyl-diphosphate synthase: Bathy10g03500. Alternatively: 1-Hydroxy-2-methyl-2-butenyl 4-diphosphate + H2O + Oxidized flavodoxin <=> 2-C-Methyl-D-erythritol 2,4-cyclodiphosphate + Reduced flavodoxin (R10859, EC 1.17.7.3). Catalysed by (E)-4-hydroxy-3-methylbut-2-enyl-diphosphate synthase: Bathy10g03500.
(7) 1-Hydroxy-2-methyl-2-butenyl 4-diphosphate <=> Isopentenyl diphosphate. 1-Hydroxy-2-methyl-2-butenyl 4-diphosphate + 2 Reduced ferredoxin + 2 H+ <=> Isopentenyl diphosphate + 2 Oxidized ferredoxin + H2O (R05884, EC 1.17.7.4). Catalysed by 4-hydroxy-3-methylbut-2-en-1-yl diphosphate reductase: Bathy04g01150.
(8) Isopentenyl diphosphate <=> Dimethylallyl diphosphate (R01123, EC 5.3.3.2). Catalysed by isopentenyl-diphosphate Delta-isomerase: Bathy08g04700.

Reaction sequence 4 (genes listed for only part of it):
(1) Geranylgeranyl diphosphate <=> Prephytoene diphosphate. 2 Geranylgeranyl diphosphate <=> Diphosphate + Prephytoene diphosphate (R02065, EC 2.5.1.32). Catalysed by 15-cis-phytoene synthase: Bathy03g04230.
(2) Prephytoene diphosphate <=> 15-cis-Phytoene. Prephytoene diphosphate <=> Diphosphate + 15-cis-Phytoene (R04218, EC 2.5.1.32). Catalysed by 15-cis-phytoene synthase: Bathy03g04230.
(3) 15-cis-Phytoene <=> 15,9'-dicis-Phytofluene. 15-cis-Phytoene + Plastoquinone <=> 15,9'-dicis-Phytofluene + Plastoquinol (R09653, EC 1.3.5.5). Catalysed by 15-cis-phytoene desaturase: Bathy11g01800, Bathy11g03090.
(4) 15,9'-dicis-Phytofluene <=> 9,15,9'-tricis-zeta-Carotene. 15,9'-dicis-Phytofluene + Plastoquinone <=> 9,15,9'-tricis-zeta-Carotene + Plastoquinol (R09654, EC 1.3.5.5). Catalysed by 15-cis-phytoene desaturase: Bathy11g01800, Bathy11g03090.
(5) 9,15,9'-tricis-zeta-Carotene <=> 9,9'-dicis-zeta-Carotene. Reaction R09655. No gene is listed for this step.
(6) 9,9'-dicis-zeta-Carotene <=> 7,9,9'-tricis-Neurosporene. Reaction R09656. No gene is listed for this step.
(7) 7,9,9'-tricis-Neurosporene <=> 7,9,7',9'-tetracis-Lycopene. Reaction R09658. No gene is listed for this step.
(8) 7,9,7',9'-tetracis-Lycopene <=> Lycopene. Reaction R07512. No gene is listed for this step.
(9) From the product of step 2: 15-cis-Phytoene <=> all-trans-Phytofluene. 15-cis-Phytoene + Acceptor <=> all-trans-Phytofluene + Reduced acceptor (R09692, EC 1.3.99.30). Catalysed by phytoene desaturase (3,4-didehydrolycopene-forming): Bathy15g02080.
(10) all-trans-Phytofluene <=> all-trans-zeta-Carotene. all-trans-Phytofluene + Acceptor <=> all-trans-zeta-Carotene + Reduced acceptor (R04787, EC 1.3.5.5, 1.3.99.30). Catalysed by 15-cis-phytoene desaturase: Bathy11g01800, Bathy11g03090; phytoene desaturase (3,4-didehydrolycopene-forming): Bathy15g02080.
(11) all-trans-zeta-Carotene <=> all-trans-Neurosporene. all-trans-zeta-Carotene + Reduced acceptor + Oxygen <=> all-trans-Neurosporene + 2 H2O + Acceptor (R04798, EC 1.3.99.30). Catalysed by phytoene desaturase (3,4-didehydrolycopene-forming): Bathy15g02080.
(12) all-trans-Neurosporene <=> Lycopene. all-trans-Neurosporene + Reduced acceptor + Oxygen <=> Lycopene + Acceptor + 2 H2O (R04800, EC 1.3.99.30). Catalysed by phytoene desaturase (3,4-didehydrolycopene-forming): Bathy15g02080.

Reaction sequence 5:
(1) Phosphoenolpyruvate + D-Erythrose 4-phosphate <=> 2-Dehydro-3-deoxy-D-arabino-heptonate 7-phosphate. Phosphoenolpyruvate + D-Erythrose 4-phosphate + H2O <=> 2-Dehydro-3-deoxy-D-arabino-heptonate 7-phosphate + Orthophosphate (R01826, EC 2.5.1.54). Catalysed by 3-deoxy-7-phosphoheptulonate synthase: Bathy05g03500.
(2) 2-Dehydro-3-deoxy-D-arabino-heptonate 7-phosphate <=> 3-Dehydroquinate. 2-Dehydro-3-deoxy-D-arabino-heptonate 7-phosphate <=> 3-Dehydroquinate + Orthophosphate (R03083, EC 4.2.3.4). Catalysed by 3-dehydroquinate synthase: Bathy14g03440.
(3) 3-Dehydroquinate <=> 3-Dehydroshikimate. 3-Dehydroquinate <=> 3-Dehydroshikimate + H2O (R03084, EC 4.2.1.10). Catalysed by 3-dehydroquinate dehydratase / shikimate dehydrogenase: Bathy07g01610.
(4) 3-Dehydroshikimate <=> Shikimate. Shikimate + NADP+ <=> 3-Dehydroshikimate + NADPH + H+ (R02413, EC 1.1.1.25). Catalysed by 3-dehydroquinate dehydratase / shikimate dehydrogenase: Bathy07g01610.
(5) Shikimate <=> Shikimate 3-phosphate. ATP + Shikimate <=> ADP + Shikimate 3-phosphate (R02412, EC 2.7.1.71). Catalysed by shikimate kinase: Bathy06g03180.
(6) Shikimate 3-phosphate <=> 5-O-(1-Carboxyvinyl)-3-phosphoshikimate. Phosphoenolpyruvate + Shikimate 3-phosphate <=> Orthophosphate + 5-O-(1-Carboxyvinyl)-3-phosphoshikimate (R03460, EC 2.5.1.19). Catalysed by 3-phosphoshikimate 1-carboxyvinyltransferase: Bathy12g01190.
(7) 5-O-(1-Carboxyvinyl)-3-phosphoshikimate <=> Chorismate. 5-O-(1-Carboxyvinyl)-3-phosphoshikimate <=> Chorismate + Orthophosphate (R01714, EC 4.2.3.5). Catalysed by chorismate synthase: Bathy03g02150.

Reaction sequence 6:
(1) Chorismate <=> Anthranilate. Chorismate + Ammonia <=> Anthranilate + Pyruvate + H2O (R00985, EC 4.1.3.27). Catalysed by anthranilate synthase component I: Bathy02g04730; anthranilate synthase component II: Bathy11g02540. Alternatively: Chorismate + L-Glutamine <=> Anthranilate + Pyruvate + L-Glutamate (R00986, EC 4.1.3.27). Catalysed by anthranilate synthase component I: Bathy02g04730; anthranilate synthase component II: Bathy11g02540.
(2) Anthranilate <=> N-(5-Phospho-D-ribosyl)anthranilate. N-(5-Phospho-D-ribosyl)anthranilate + Diphosphate <=> Anthranilate + 5-Phospho-alpha-D-ribose 1-diphosphate (R01073, EC 2.4.2.18). Catalysed by anthranilate phosphoribosyltransferase: Bathy05g01720.
(3) N-(5-Phospho-D-ribosyl)anthranilate <=> 1-(2-Carboxyphenylamino)-1-deoxy-D-ribulose 5-phosphate (R03509, EC 5.3.1.24). Catalysed by phosphoribosylanthranilate isomerase: Bathy13g00220.
(4) 1-(2-Carboxyphenylamino)-1-deoxy-D-ribulose 5-phosphate <=> Indoleglycerol phosphate. 1-(2-Carboxyphenylamino)-1-deoxy-D-ribulose 5-phosphate <=> Indoleglycerol phosphate + CO2 + H2O (R03508, EC 4.1.1.48). Catalysed by indole-3-glycerol phosphate synthase: Bathy05g04570.
(5) Indoleglycerol phosphate <=> L-Tryptophan. L-Serine + Indoleglycerol phosphate <=> L-Tryptophan + D-Glyceraldehyde 3-phosphate + H2O (R02722, EC 4.2.1.20). Catalysed by tryptophan synthase alpha chain: Bathy18g00920; tryptophan synthase beta chain: Bathy04g04240.

Reaction sequence 7:
(1) L-Aspartate <=> 4-Phospho-L-aspartate. ATP + L-Aspartate <=> ADP + 4-Phospho-L-aspartate (R00480, EC 2.7.2.4). Catalysed by aspartate kinase: Bathy01g01500; bifunctional aspartokinase / homoserine dehydrogenase 1: Bathy10g00930.
(2) 4-Phospho-L-aspartate <=> L-Aspartate 4-semialdehyde. L-Aspartate 4-semialdehyde + Orthophosphate + NADP+ <=> 4-Phospho-L-aspartate + NADPH + H+ (R02291, EC 1.2.1.11). Catalysed by aspartate-semialdehyde dehydrogenase: Bathy01g02460.
(3) L-Aspartate 4-semialdehyde <=> L-Homoserine. L-Homoserine + NAD+ <=> L-Aspartate 4-semialdehyde + NADH + H+ (R01773, EC 1.1.1.3). Catalysed by bifunctional aspartokinase / homoserine dehydrogenase 1: Bathy10g00930. Alternatively: L-Homoserine + NADP+ <=> L-Aspartate 4-semialdehyde + NADPH + H+ (R01775, EC 1.1.1.3). Catalysed by bifunctional aspartokinase / homoserine dehydrogenase 1: Bathy10g00930.
(4) L-Homoserine <=> O-Phospho-L-homoserine. ATP + L-Homoserine <=> ADP + O-Phospho-L-homoserine (R01771, EC 2.7.1.39). Catalysed by homoserine kinase: Bathy08g02040.
(5) O-Phospho-L-homoserine <=> L-Threonine. O-Phospho-L-homoserine + H2O <=> L-Threonine + Orthophosphate (R01466, EC 4.2.3.1). Catalysed by threonine synthase: Bathy18g00360.

Reaction sequence 8:
(1) 3-Methyl-2-oxobutanoic acid + Acetyl-CoA <=> alpha-Isopropylmalate. alpha-Isopropylmalate + CoA <=> Acetyl-CoA + 3-Methyl-2-oxobutanoic acid + H2O (R01213, EC 2.3.3.13). Catalysed by 2-isopropylmalate synthase: Bathy10g04220, Bathy15g01310.
(2) alpha-Isopropylmalate <=> (2R,3S)-3-Isopropylmalate. alpha-Isopropylmalate <=> 2-Isopropylmaleate + H2O (R03968, EC 4.2.1.33). Catalysed by 3-isopropylmalate dehydratase: Bathy01g00570. Then: (2R,3S)-3-Isopropylmalate <=> 2-Isopropylmaleate + H2O (R04001, EC 4.2.1.33). Catalysed by 3-isopropylmalate dehydratase: Bathy01g00570.
(3) (2R,3S)-3-Isopropylmalate => 4-Methyl-2-oxopentanoate. (2R,3S)-3-Isopropylmalate + NAD+ <=> (2S)-2-Isopropyl-3-oxosuccinate + NADH + H+ (R04426, EC 1.1.1.85). Catalysed by 3-isopropylmalate dehydrogenase: Bathy12g02610. Then: 4-Methyl-2-oxopentanoate + CO2 <=> (2S)-2-Isopropyl-3-oxosuccinate (R01652). Non-enzymatic.

Reaction sequence 9:
(1) Violaxanthin <=> Antheraxanthin. Violaxanthin + Ascorbate <=> Antheraxanthin + Dehydroascorbate + H2O (R07178, EC 1.23.5.1). Catalysed by violaxanthin de-epoxidase: Bathy07g04400.
(2) Antheraxanthin <=> Zeaxanthin. Antheraxanthin + Ascorbate <=> Zeaxanthin + Dehydroascorbate + H2O (R07179, EC 1.23.5.1). Catalysed by violaxanthin de-epoxidase: Bathy07g04400.
(3) Zeaxanthin <=> Antheraxanthin. Zeaxanthin + 2 Reduced ferredoxin + 2 H+ + Oxygen <=> Antheraxanthin + 2 Oxidized ferredoxin + H2O (R06946, EC 1.14.15.21). Catalysed by zeaxanthin epoxidase: Bathy07g04390, Bathy14g02700.
(4) Antheraxanthin <=> Violaxanthin. Antheraxanthin + 2 Reduced ferredoxin + 2 H+ + Oxygen <=> Violaxanthin + 2 Oxidized ferredoxin + H2O (R06947, EC 1.14.15.21). Catalysed by zeaxanthin epoxidase: Bathy07g04390, Bathy14g02700.

Reaction sequence 10:
(1) Dimethylallyl diphosphate + Isopentenyl diphosphate <=> Geranyl diphosphate. Dimethylallyl diphosphate + Isopentenyl diphosphate <=> Diphosphate + Geranyl diphosphate (R01658, EC 2.5.1.1). Catalysed by farnesyl diphosphate synthase: Bathy09g02440; geranylgeranyl diphosphate synthase, type II: Bathy07g03500; geranyl diphosphate synthase: Bathy08g02520.
(2) Geranyl diphosphate + Isopentenyl diphosphate <=> trans,trans-Farnesyl diphosphate. Geranyl diphosphate + Isopentenyl diphosphate <=> Diphosphate + trans,trans-Farnesyl diphosphate (R02003, EC 2.5.1.10). Catalysed by farnesyl diphosphate synthase: Bathy09g02440; geranylgeranyl diphosphate synthase, type II: Bathy07g03500.
(3) trans,trans-Farnesyl diphosphate + Isopentenyl diphosphate <=> Geranylgeranyl diphosphate. trans,trans-Farnesyl diphosphate + Isopentenyl diphosphate <=> Diphosphate + Geranylgeranyl diphosphate (R02061, EC 2.5.1.29). Catalysed by geranylgeranyl diphosphate synthase, type II: Bathy07g03500.

Reaction sequence 11:
(1) Chorismate <=> Prephenate (R01715, EC 5.4.99.5). Catalysed by chorismate mutase: Bathy01g07110.
(2) Prephenate <=> L-Arogenate. Oxaloacetate + L-Arogenate <=> L-Aspartate + Prephenate (R01731, EC 2.6.1.78). Catalysed by bifunctional aspartate aminotransferase and glutamate/aspartate-prephenate aminotransferase: Bathy07g04340.
(3) L-Arogenate <=> L-Tyrosine. L-Arogenate + NADP+ <=> L-Tyrosine + CO2 + NADPH + H+ (R00733, EC 1.3.1.78). Catalysed by arogenate dehydrogenase (NADP+), plant: Bathy14g02110.

Reaction sequence 12:
(1) L-Serine <=> O-Acetyl-L-serine. L-Serine + Acetyl-CoA <=> O-Acetyl-L-serine + CoA (R00586, EC 2.3.1.30). Catalysed by serine O-acetyltransferase: Bathy06g00150, Bathy13g01000, Bathy15g00760.
(2) O-Acetyl-L-serine + Hydrogen sulfide <=> L-Cysteine. O-Acetyl-L-serine + Hydrogen sulfide <=> L-Cysteine + Acetate (R00897, EC 2.5.1.47). Catalysed by cysteine synthase: Bathy05g05040, Bathy09g04590; O-acetylhomoserine/O-acetylserine sulfhydrylase: Bathy02g02290.

Reaction sequence 13:
(1) Pyruvate <=> (S)-2-Acetolactate. (S)-2-Acetolactate + CO2 <=> 2 Pyruvate (R00226, EC 2.2.1.6). Catalysed by acetolactate synthase I/II/III large subunit: Bathy02g02940, Bathy16g01670.
(2) (S)-2-Acetolactate <=> 3-Hydroxy-3-methyl-2-oxobutanoic acid (R05071, EC 1.1.1.86). Catalysed by ketol-acid reductoisomerase: Bathy09g02530.
(3) 3-Hydroxy-3-methyl-2-oxobutanoic acid <=> (R)-2,3-Dihydroxy-3-methylbutanoate. (R)-2,3-Dihydroxy-3-methylbutanoate + NADP+ <=> 3-Hydroxy-3-methyl-2-oxobutanoic acid + NADPH + H+ (R04440, EC 1.1.1.86). Catalysed by ketol-acid reductoisomerase: Bathy09g02530.
Alternative to steps 2-3: (S)-2-Acetolactate => (R)-2,3-Dihydroxy-3-methylbutanoate. (R)-2,3-Dihydroxy-3-methylbutanoate + NADP+ <=> (S)-2-Acetolactate + NADPH + H+ (R04439, EC 1.1.1.86). Catalysed by ketol-acid reductoisomerase: Bathy09g02530.
(4) (R)-2,3-Dihydroxy-3-methylbutanoate <=> 3-Methyl-2-oxobutanoic acid. (R)-2,3-Dihydroxy-3-methylbutanoate <=> 3-Methyl-2-oxobutanoic acid + H2O (R04441, EC 4.2.1.9). Catalysed by dihydroxy-acid dehydratase: Bathy09g04140.
(5) 3-Methyl-2-oxobutanoic acid <=> L-Valine. L-Valine + 2-Oxoglutarate <=> 3-Methyl-2-oxobutanoic acid + L-Glutamate (R01214, EC 2.6.1.42). Catalysed by branched-chain amino acid aminotransferase: Bathy01g05190, Bathy08g04380.
(6) New starting compound: 2-Oxobutanoate <=> (S)-2-Aceto-2-hydroxybutanoate. Pyruvate + 2-Oxobutanoate <=> (S)-2-Aceto-2-hydroxybutanoate + CO2 (R08648, EC 2.2.1.6). Catalysed by acetolactate synthase I/II/III large subunit: Bathy02g02940, Bathy16g01670.
(7) (S)-2-Aceto-2-hydroxybutanoate <=> (R)-3-Hydroxy-3-methyl-2-oxopentanoate (R05069, EC 1.1.1.86). Catalysed by ketol-acid reductoisomerase: Bathy09g02530.
(8) (R)-3-Hydroxy-3-methyl-2-oxopentanoate <=> (R)-2,3-Dihydroxy-3-methylpentanoate. (R)-2,3-Dihydroxy-3-methylpentanoate + NADP+ <=> (R)-3-Hydroxy-3-methyl-2-oxopentanoate + NADPH + H+ (R05068, EC 1.1.1.86). Catalysed by ketol-acid reductoisomerase: Bathy09g02530.
(9) (R)-2,3-Dihydroxy-3-methylpentanoate <=> (S)-3-Methyl-2-oxopentanoic acid. (R)-2,3-Dihydroxy-3-methylpentanoate <=> (S)-3-Methyl-2-oxopentanoic acid + H2O (R05070, EC 4.2.1.9). Catalysed by dihydroxy-acid dehydratase: Bathy09g04140.
(10) (S)-3-Methyl-2-oxopentanoic acid <=> L-Isoleucine. L-Isoleucine + 2-Oxoglutarate <=> (S)-3-Methyl-2-oxopentanoic acid + L-Glutamate (R02199, EC 2.6.1.42). Catalysed by branched-chain amino acid aminotransferase: Bathy01g05190, Bathy08g04380.

Reaction sequence 14 (genes listed for only part of it):
(1) 5-Phospho-alpha-D-ribose 1-diphosphate <=> 1-(5-Phospho-D-ribosyl)-ATP. 1-(5-Phospho-D-ribosyl)-ATP + Diphosphate <=> ATP + 5-Phospho-alpha-D-ribose 1-diphosphate (R01071, EC 2.4.2.17). Catalysed by ATP phosphoribosyltransferase: Bathy01g01900.
(2) 1-(5-Phospho-D-ribosyl)-ATP <=> Phosphoribosyl-AMP. 1-(5-Phospho-D-ribosyl)-ATP + H2O <=> Phosphoribosyl-AMP + Diphosphate (R04035, EC 3.6.1.31). Catalysed by phosphoribosyl-AMP cyclohydrolase / phosphoribosyl-ATP pyrophosphohydrolase: Bathy03g01470.
(3) Phosphoribosyl-AMP <=> 5-(5-Phospho-D-ribosylaminoformimino)-1-(5-phosphoribosyl)-imidazole-4-carboxamide. Phosphoribosyl-AMP + H2O <=> 5-(5-Phospho-D-ribosylaminoformimino)-1-(5-phosphoribosyl)-imidazole-4-carboxamide (R04037, EC 3.5.4.19). Catalysed by phosphoribosyl-AMP cyclohydrolase / phosphoribosyl-ATP pyrophosphohydrolase: Bathy03g01470.
(4) 5-(5-Phospho-D-ribosylaminoformimino)-1-(5-phosphoribosyl)-imidazole-4-carboxamide <=> N-(5'-Phospho-D-1'-ribulosylformimino)-5-amino-1-(5''-phospho-D-ribosyl)-4-imidazolecarboxamide (R04640, EC 5.3.1.16). Catalysed by phosphoribosylformimino-5-aminoimidazole carboxamide ribotide isomerase: Bathy17g00440.
(5) N-(5'-Phospho-D-1'-ribulosylformimino)-5-amino-1-(5''-phospho-D-ribosyl)-4-imidazolecarboxamide <=> D-erythro-1-(Imidazol-4-yl)glycerol 3-phosphate. N-(5'-Phospho-D-1'-ribulosylformimino)-5-amino-1-(5''-phospho-D-ribosyl)-4-imidazolecarboxamide + L-Glutamine <=> D-erythro-1-(Imidazol-4-yl)glycerol 3-phosphate + 1-(5'-Phosphoribosyl)-5-amino-4-imidazolecarboxamide + L-Glutamate (R04558, EC 4.3.2.10). Catalysed by imidazole glycerol-phosphate synthase: Bathy18g01500.
(6) D-erythro-1-(Imidazol-4-yl)glycerol 3-phosphate <=> 3-(Imidazol-4-yl)-2-oxopropyl phosphate. Reaction R03457. No gene is listed for this step.
(7) 3-(Imidazol-4-yl)-2-oxopropyl phosphate <=> L-Histidinol phosphate. L-Histidinol phosphate + 2-Oxoglutarate <=> 3-(Imidazol-4-yl)-2-oxopropyl phosphate + L-Glutamate (R03243, EC 2.6.1.9). Catalysed by histidinol-phosphate aminotransferase: HPA1 (Bathy14g02340).
(8) L-Histidinol phosphate <=> L-Histidinol. L-Histidinol phosphate + H2O <=> L-Histidinol + Orthophosphate (R03013, EC 3.1.3.15). Catalysed by inositol-phosphate phosphatase / L-galactose 1-phosphate phosphatase / histidinol-phosphatase: Bathy03g03320.
(9) L-Histidinol <=> L-Histidinal. L-Histidinol + NAD+ <=> L-Histidinal + NADH + H+ (R03012, EC 1.1.1.23). Catalysed by histidinol dehydrogenase: Bathy15g01800.
(10) L-Histidinal <=> L-Histidine. L-Histidinal + H2O + NAD+ <=> L-Histidine + NADH + H+ (R01163, EC 1.1.1.23). Catalysed by histidinol dehydrogenase: Bathy15g01800.

Reaction sequence 15 (genes listed for only part of it):
(1) Chorismate <=> Isochorismate (R01717, EC 5.4.4.2). Catalysed by isochorismate synthase / 2-succinyl-5-enolpyruvyl-6-hydroxy-3-cyclohexene-1-carboxylate synthase / 2-succinyl-6-hydroxy-2,4-cyclohexadiene-1-carboxylate synthase / o-succinylbenzoate synthase: Bathy12g00280.
(2) Isochorismate <=> 2-Succinyl-5-enolpyruvyl-6-hydroxy-3-cyclohexene-1-carboxylate. Isochorismate + 2-Oxoglutarate <=> 2-Succinyl-5-enolpyruvyl-6-hydroxy-3-cyclohexene-1-carboxylate + CO2 (R08165, EC 2.2.1.9). Catalysed by isochorismate synthase / 2-succinyl-5-enolpyruvyl-6-hydroxy-3-cyclohexene-1-carboxylate synthase / 2-succinyl-6-hydroxy-2,4-cyclohexadiene-1-carboxylate synthase / o-succinylbenzoate synthase: Bathy12g00280.
(3) 2-Succinyl-5-enolpyruvyl-6-hydroxy-3-cyclohexene-1-carboxylate <=> (1R,6R)-6-Hydroxy-2-succinylcyclohexa-2,4-diene-1-carboxylate. 2-Succinyl-5-enolpyruvyl-6-hydroxy-3-cyclohexene-1-carboxylate <=> (1R,6R)-6-Hydroxy-2-succinylcyclohexa-2,4-diene-1-carboxylate + Pyruvate (R08166, EC 4.2.99.20). Catalysed by isochorismate synthase / 2-succinyl-5-enolpyruvyl-6-hydroxy-3-cyclohexene-1-carboxylate synthase / 2-succinyl-6-hydroxy-2,4-cyclohexadiene-1-carboxylate synthase / o-succinylbenzoate synthase: Bathy12g00280.
(4) (1R,6R)-6-Hydroxy-2-succinylcyclohexa-2,4-diene-1-carboxylate <=> 2-Succinylbenzoate. 2-Succinylbenzoate + H2O <=> (1R,6R)-6-Hydroxy-2-succinylcyclohexa-2,4-diene-1-carboxylate (R04031, EC 4.2.1.113). Catalysed by isochorismate synthase / 2-succinyl-5-enolpyruvyl-6-hydroxy-3-cyclohexene-1-carboxylate synthase / 2-succinyl-6-hydroxy-2,4-cyclohexadiene-1-carboxylate synthase / o-succinylbenzoate synthase: Bathy12g00280.
(5) 2-Succinylbenzoate <=> 2-Succinylbenzoyl-CoA. ATP + 2-Succinylbenzoate + CoA <=> AMP + Diphosphate + 2-Succinylbenzoyl-CoA (R04030, EC 6.2.1.26). Catalysed by o-succinylbenzoate---CoA ligase: Bathy15g02200.
(6) 2-Succinylbenzoyl-CoA <=> 1,4-Dihydroxy-2-naphthoyl-CoA. 2-Succinylbenzoyl-CoA <=> 1,4-Dihydroxy-2-naphthoyl-CoA + H2O (R07263, EC 4.1.3.36). Catalysed by naphthoate synthase: Bathy15g02530.
(7) 1,4-Dihydroxy-2-naphthoyl-CoA <=> 1,4-Dihydroxy-2-naphthoate. Reaction R07262. No gene is listed for this step.
(8) 1,4-Dihydroxy-2-naphthoate => 2-Carboxy-1,4-naphthoquinone. Reaction R12254. No gene is listed for this step.
(9) 2-Carboxy-1,4-naphthoquinone + Phytyl diphosphate <=> 2-Phytyl-1,4-naphthoquinone. Phytyl diphosphate + 2-Carboxy-1,4-naphthoquinone <=> 2-Phytyl-1,4-naphthoquinone + Diphosphate + CO2 (R12255, EC 2.5.1.130). Catalysed by 2-carboxy-1,4-naphthoquinone phytyltransferase: Bathy12g01570.
(10) 2-Phytyl-1,4-naphthoquinone <=> Demethylphylloquinol. 2-Phytyl-1,4-naphthoquinone + NADPH + H+ <=> Demethylphylloquinol + NADP+ (R11061, EC 1.6.5.12). Catalysed by demethylphylloquinone reductase: Bathy08g03260.
(11) Demethylphylloquinol <=> Phylloquinol. Demethylphylloquinol + S-Adenosyl-L-methionine <=> Phylloquinol + S-Adenosyl-L-homocysteine (R04994, EC 2.1.1.329). Catalysed by demethylphylloquinol methyltransferase: Bathy17g02190.

Reaction sequence 16 (genes listed for only part of it):
(1) GTP <=> 2,5-Diamino-6-(5-phospho-D-ribosylamino)pyrimidin-4(3H)-one. GTP + 4 H2O <=> Formate + 2,5-Diamino-6-(5-phospho-D-ribosylamino)pyrimidin-4(3H)-one + 2 Orthophosphate (R00425, EC 3.5.4.25). Catalysed by 3,4-dihydroxy 2-butanone 4-phosphate synthase / GTP cyclohydrolase II: Bathy08g02090.
(2) 2,5-Diamino-6-(5-phospho-D-ribosylamino)pyrimidin-4(3H)-one <=> 5-Amino-6-(5'-phosphoribosylamino)uracil. 2,5-Diamino-6-(5-phospho-D-ribosylamino)pyrimidin-4(3H)-one + H2O <=> 5-Amino-6-(5'-phosphoribosylamino)uracil + Ammonia (R03459, EC 3.5.4.26). Catalysed by diaminohydroxyphosphoribosylaminopyrimidine deaminase / 5-amino-6-(5-phosphoribosylamino)uracil reductase: Bathy02g03150.
(3) 5-Amino-6-(5'-phosphoribosylamino)uracil <=> 5-Amino-6-(5'-phospho-D-ribitylamino)uracil. 5-Amino-6-(5'-phospho-D-ribitylamino)uracil + NADP+ <=> 5-Amino-6-(5'-phosphoribosylamino)uracil + NADPH + H+ (R03458, EC 1.1.1.193). Catalysed by diaminohydroxyphosphoribosylaminopyrimidine deaminase / 5-amino-6-(5-phosphoribosylamino)uracil reductase: Bathy02g03150.
(4) 5-Amino-6-(5'-phospho-D-ribitylamino)uracil <=> 5-Amino-6-(1-D-ribitylamino)uracil. 5-Amino-6-(5'-phospho-D-ribitylamino)uracil + H2O <=> 5-Amino-6-(1-D-ribitylamino)uracil + Orthophosphate (R07280, EC 3.1.3.104). Catalysed by 5-amino-6-(5-phospho-D-ribitylamino)uracil phosphatase: Bathy14g01260.
(5) New starting compound: D-Ribulose 5-phosphate <=> L-3,4-Dihydroxybutan-2-one 4-phosphate. D-Ribulose 5-phosphate <=> L-3,4-Dihydroxybutan-2-one 4-phosphate + Formate (R07281, EC 4.1.99.12). Catalysed by 3,4-dihydroxy 2-butanone 4-phosphate synthase / GTP cyclohydrolase II: Bathy08g02090.
(6) 5-Amino-6-(1-D-ribitylamino)uracil + L-3,4-Dihydroxybutan-2-one 4-phosphate <=> 6,7-Dimethyl-8-(D-ribityl)lumazine. Reaction R04457. No gene is listed for this step.
(7) 6,7-Dimethyl-8-(D-ribityl)lumazine <=> Riboflavin. 2 6,7-Dimethyl-8-(D-ribityl)lumazine <=> Riboflavin + 5-Amino-6-(1-D-ribitylamino)uracil (R00066, EC 2.5.1.9). Catalysed by riboflavin synthase: Bathy04g04160.
(8) Riboflavin <=> FMN. ATP + Riboflavin <=> ADP + FMN (R00549, EC 2.7.1.26). Catalysed by riboflavin kinase / FMN hydrolase: Bathy15g01960.
(9) FMN <=> FAD. ATP + FMN <=> Diphosphate + FAD (R00161, EC 2.7.7.2). Catalysed by FAD synthetase: Bathy01g04830.

Reaction sequence 17 (genes listed for only part of it):
(1) L-Glutamyl-tRNA(Glu) <=> (S)-4-Amino-5-oxopentanoate. Reaction R04109 (Bathy13g02850), as in step 2 of reaction sequence 2.
(2) (S)-4-Amino-5-oxopentanoate <=> 5-Aminolevulinate. Reaction R02272 (Bathy15g00080), as in step 3 of reaction sequence 2.
(3) 5-Aminolevulinate <=> Porphobilinogen. Reaction R00036 (Bathy01g02350), as in step 4 of reaction sequence 2.
(4) Porphobilinogen <=> Hydroxymethylbilane. Reaction R00084 (Bathy14g01900), as in step 5 of reaction sequence 2.
(5) Hydroxymethylbilane <=> Uroporphyrinogen III. Reaction R03165 (Bathy07g03780), as in step 6 of reaction sequence 2.
(6) Uroporphyrinogen III <=> Precorrin 2. 2 S-Adenosyl-L-methionine + Uroporphyrinogen III <=> 2 S-Adenosyl-L-homocysteine + Precorrin 2 (R03194, EC 2.1.1.107). Catalysed by uroporphyrin-III C-methyltransferase: Bathy04g04900.
(7) Precorrin 2 <=> Sirohydrochlorin. Reaction R03947. No gene is listed for this step.
(8) Sirohydrochlorin <=> Siroheme. Siroheme + 2 H+ <=> Fe2+ + Sirohydrochlorin (R02864, EC 4.99.1.4). Catalysed by sirohydrochlorin ferrochelatase: Bathy16g01130.

Reaction sequence 18 (genes listed for only part of it):
(1) L-Aspartate <=> 4-Phospho-L-aspartate. Reaction R00480 (Bathy01g01500, Bathy10g00930), as in step 1 of reaction sequence 7.
(2) 4-Phospho-L-aspartate <=> L-Aspartate 4-semialdehyde. Reaction R02291 (Bathy01g02460), as in step 2 of reaction sequence 7.
(3) L-Aspartate 4-semialdehyde <=> (2S,4S)-4-Hydroxy-2,3,4,5-tetrahydrodipicolinate. L-Aspartate 4-semialdehyde + Pyruvate <=> (2S,4S)-4-Hydroxy-2,3,4,5-tetrahydrodipicolinate + H2O (R10147, EC 4.3.3.7). Catalysed by 4-hydroxy-tetrahydrodipicolinate synthase: Bathy14g01090.
(4) (2S,4S)-4-Hydroxy-2,3,4,5-tetrahydrodipicolinate <=> 2,3,4,5-Tetrahydrodipicolinate. Reaction R04198 or R04199. No gene is listed for this step.

Name of this pathway: Biosynthesis of secondary metabolites - Bathycoccus prasinos
KEGG pathway bpg01110
Class: Pathway map
